AGORA2 Veillonella atypica ACS 049 V Sch6: genome-scale metabolic model of Veillonella atypica ACS 049 V Sch6 (version 2.01)
AGORA2 reconstructs the metabolism of human-associated microbes: drafts from KBase/ModelSEED refined with the DEMETER pipeline (Heinken et al. 2023, PMID 36658342).

The model has 1260 reactions, 1169 metabolites and 601 genes. Metabolites by compartment: cytosol 891, extracellular space 139, periplasm 139.

Subsystems (reactions, genes):
- Transport, periplasmatic: 286, 0
- Exchange/demand reaction: 152, 107
- Glycerophospholipid metabolism: 94, 9
- Fatty acid synthesis: 88, 4
- Nucleotide interconversion: 50, 24
- Cell wall biosynthesis: 32, 22
- Vitamin B12 metabolism: 31, 37
- Lipopolysaccharide biosynthesis: 30, 17
- Folate metabolism: 29, 22
- Valine, leucine, and isoleucine metabolism: 24, 17
- Methionine and cysteine metabolism: 23, 22
- Glycolysis/gluconeogenesis: 20, 20
- Arginine and proline metabolism: 19, 18
- Ubiquinone and other terpenoid-quinone biosynthesis: 19, 11
- Peptide metabolism: 18, 3
- Pyruvate metabolism: 17, 17
- Citric acid cycle: 15, 13
- Pentose phosphate pathway: 15, 16
- Terpenoid backbone biosynthesis: 14, 11
- Histidine metabolism: 13, 12
- Vitamin B2 metabolism: 12, 8
- CoA synthesis: 11, 9
- Aminosugar metabolism: 11, 12
- Purine synthesis: 11, 10
- Glycine, serine, alanine, and threonine metabolism: 11, 11
- Reactions with no subsystem: 11, 3
- Phenylalanine metabolism: 11, 12
- Pyrimidine catabolism: 11, 11
- Propanoate metabolism: 10, 11
- Tryptophan metabolism: 10, 11
- Thiamine metabolism: 10, 9
- Glutamate metabolism: 10, 16
- Fatty acid oxidation: 9, 5
- Heme synthesis: 9, 8
- NAD metabolism: 9, 10
- Lysine metabolism: 8, 9
- Alanine and aspartate metabolism: 8, 10
- Pyrimidine synthesis: 8, 15
- Tyrosine metabolism: 6, 7
- Vitamin B6 metabolism: 6, 7
- Pentose and glucuronate interconversions: 6, 6
- Urea cycle: 6, 7
- Biotin metabolism: 6, 5
- Glyoxylate and dicarboxylate metabolism: 6, 10
- Purine catabolism: 4, 5
- Nucleotide salvage pathway: 4, 3
- Drug metabolism: 4, 3
- Galactose metabolism: 4, 5
- Cholesterol metabolism: 4, 3
- Tetrahydrobiopterin metabolism: 3, 3
- Fructose and mannose metabolism: 3, 3
- Aminobenzoate degradation: 2, 2
- Beta-alanine metabolism: 2, 2
- Glutathione metabolism: 2, 3
- Starch and sucrose metabolism: 2, 3
- Nucleotide sugar metabolism: 2, 4
- tRNA Charging: 2, 2
- Unassigned: 2, 3
- Selenoamino acid metabolism: 2, 2
- ROS detoxification: 2, 3
- Transport, extracellular: 1, 0
- Benzoate degradation: 1, 1
- Ascorbate and aldarate metabolism: 1, 3
- Miscellaneous: 1, 2
- Biosynthesis of siderophore group nonribosomal peptides: 1, 1
- Taurine and hypotaurine metabolism: 1, 1
- Oxidative phosphorylation: 1, 1
- Vitamin A metabolism: 1, 1
- Carbon fixation in photosynthetic organisms: 1, 1
- Sulfur metabolism: 1, 0
- Bile acid synthesis: 1, 1

Biomass reaction biomass116: 0.0079397 10-Formyltetrahydrofolate + 0.0079397 2-Demethylmenaquinone 8 + 0.0079397 5-Methyltetrahydrofolate + 0.0079397 acyl carrier protein + 0.0018061 Peptidoglycan polymer (n subunits) + 0.0079397 Adenosylcobalamin + 0.26756 L-alanine + 0.0079397 S-Adenosyl-L-methionine + 0.1934 L-arginine + 0.14833 L-asparagine + 0.14833 L-aspartate + 41.2914 ATP + 0.0079397 calcium(2+) + 0.0079397 Chloride + 0.0085871 cardiolipin (tetraoctadecanoyl, n-C18:0) + 0.0085871 cardiolipin (14-methyl-hexadecanoyl, anteiso-C17) + 0.0085871 cardiolipin (15-methyl-hexadecanoyl, iso-C17) + 0.0079397 Coenzyme A + 0.0079397 Co2+ + 0.025039 core oligosaccharide lipid A + 0.026124 CTP + 0.0079397 Cu2+ + 0.056954 L-cysteine + 0.016407 dATP + 0.010469 dCTP + 0.010469 dGTP + DNA replication + 0.02504 dTDP-L-rhamnose + 0.016407 dTTP + 0.0079397 Flavin adenine dinucleotide oxidized + 0.0079397 Fe2+ + 0.0079397 Fe3+ + 0.26101 L-glutamine + 0.26101 L-glutamate + 0.40933 Glycine + 0.0079397 Reduced glutathione + 0.042403 GTP + 41.257 proton + 0.081948 L-histidine + 0.27043 L-isoleucine + 0.0079397 potassium + 0.02504 KDO(2)-lipid IV(A) with laurate + 0.34746 L-leucine + 0.3237 L-lysine + 0.1135 L-methionine + 0.0079397 magnesium + 0.0079397 Mn2+ + 0.0079397 Menaquinone 8 + 0.0079397 Nicotinamide adenine dinucleotide + 0.0079397 Nicotinamide adenine dinucleotide phosphate + 0.0085871 phosphatidylethanolamine (dioctadecanoyl, n-C18:0) + 0.0085871 Phosphatidylethanolamine (14-methyl-hexadecanoyl, anteiso-C17) + 0.0085871 Phosphatidylethanolamine (15-methyl-hexadecanoyl, iso-C17) + 0.0085871 Phosphatidylglycerol (dioctadecanoyl, n-C18:0) + 0.0085871 Phosphatidylglycerol (14-methyl-hexadecanoyl, anteiso-C17) + 0.0085871 Phosphatidylglycerol (15-methyl-hexadecanoyl, iso-C17) + 0.17619 L-phenylalanine + 0.0079397 Protoheme + 0.16103 L-proline + Protein biosynthesis + 0.0079397 Putrescine + 0.0079397 Pyridoxal 5-phosphate + 0.0079397 Ubiquinone-8 + 0.0079397 Riboflavin + RNA transcription + 0.21675 L-serine + 0.0079397 Siroheme + 0.0079397 sulfate + 0.0079397 Spermidine + 0.0079397 5,6,7,8-Tetrahydrofolate + 0.0079397 Thiamine diphosphate + 0.18684 L-threonine + 0.054496 L-tryptophan + 0.11104 L-tyrosine + 0.0018061 Undecaprenyl diphosphate + 0.028225 UTP + 0.30772 L-valine + 0.0079397 Zinc => 0.0072242 Peptidoglycan polymer (n-1 subunits) + 41.257 ADP + 0.0079397 apoprotein + Produced biomass + 0.0079397 Cobinamide + 0.0079397 5,6-Dimethylbenzimidazole + 45.354 Water + 41.2491 hydrogenphosphate + 0.1849 Diphosphate